NAD Metabolism in an organism or community that the file does not name
Subsystem of Automatically generated model for Zebrafish-Skin-wt - Zebrafish-Skin-wt (SimonLammmm/ad-pd-retinoid), a genome-scale metabolic model of an organism or community that the file does not name. It holds 5 reactions.
The model file names no subsystems; reactions are grouped by the subsystem or pathway that their identifiers have in BiGG, VMH, KEGG or MetaCyc, so a group may be only a fragment of its pathway.

- Diphosphate + NMN → 5-Phospho-alpha-D-ribose 1-diphosphate + Nicotinamide in the cytoplasm. nicotinamide-D-ribonucleotide:diphosphate phospho-alpha-D-ribosyltransferase [cytosol] (EC 2.4.2.12), no gene assigned. KEGG R01271.
- Phosphate + N Ribosylnicotinamide C11H15N2O5 ⇌ Nicotinamide + Alpha-D-Ribose 1-phosphate in the cytoplasm. N-Ribosylnicotinamide:orthophosphate ribosyltransferase [cytosol] (EC 2.4.2.1), no gene assigned. KEGG R02294.
- proton + Nicotinate + Alpha-D-Ribose 1-phosphate → Phosphate + Nicotinate D-ribonucleoside in the cytoplasm. Nicotinate D-ribonucleoside:orthophosphate ribosyltransferase [cytosol] (EC 2.4.2.1), no gene assigned. KEGG R02295.
- ATP + Nicotinate D-ribonucleoside → ADP + Nicotinate D-ribonucleotide in the cytoplasm. ribosylnicotinate kinase [cytosol] (EC 2.7.1.22), no gene assigned. KEGG R03347.
- H2O + Nicotinate D-ribonucleotide → Phosphate + Nicotinate D-ribonucleoside in the cytoplasm. Nicotinate D-ribonucleotide phosphohydrolase [cytosol] (EC 3.1.3.5), no gene assigned. KEGG R03346.